AA2 (Toepfer-Lab/C7-maize-syncom): Valine, leucine and isoleucine degradation
Organism: an organism or community that the file does not name
10 reactions and 17 genes.
The model file names no subsystems; reactions are grouped by the subsystem or pathway that their identifiers have in BiGG, VMH, KEGG or MetaCyc, so a group may be only a fragment of its pathway.

- 2-Methylprop-2-enoyl-CoA + H2O => (S)-3-Hydroxyisobutyryl-CoA in the cytosol. 3-hydroxyacyl-CoA dehydratase (3-hydroxyisobutyryl-CoA) (mitochondria) (EC 4.2.1.17), encoded by WP_079211327.1 or WP_079211555.1 or WP_079213139.1.
- Trans-2-Methylbut-2-enoyl-CoA + H2O => (S)-3-Hydroxy-2-methylbutyryl-CoA in the cytosol. 2 Methylprop 2 enoyl CoA  2 Methylbut 2 enoyl CoA (EC 4.2.1.17), encoded by WP_079211327.1 or WP_079211555.1 or WP_079212447.1 or WP_079213095.1 or WP_079213139.1.
- (S)-3-Hydroxy-2-methylbutyryl-CoA + NAD+ <=> 2-Methyl-3-acetoacetyl-CoA + H+ + NADH in the cytosol. 3 hydroxyacyl CoA dehydrogenase  2 Methylacetoacetyl CoA (EC 1.1.1.178, 1.1.1.35), encoded by WP_007873823.1 or WP_079212199.1.
- 2-Methyl-3-acetoacetyl-CoA + CoA => Acetyl-CoA + Propanoyl-CoA in the cytosol. 2-Methylacetyl-CoA thiolase (EC 2.3.1.16, 2.3.1.9), encoded by WP_007879756.1 or WP_079212298.1.
- 3-Methylbut-2-enoyl-CoA + ATP + Bicarbonate => 3-Methylglutaconyl-CoA + ADP + H+ + Phosphate in the cytosol. Methylcrotonoyl-CoA carboxylase (EC 6.4.1.4), encoded by WP_079211347.1 and WP_152027309.1.
- 3-Methylglutaconyl-CoA + H2O <=> Hydroxymethylglutaryl CoA in the cytosol. Methylglutaconyl-CoA hydratase (EC 4.2.1.18), encoded by WP_079211350.1.
- 3-Methylbut-2-enoyl-CoA + ATP + Bicarbonate => 3-Methylglutaconyl-CoA + ADP + Phosphate + H+ in the cytosol. MCTC_1, encoded by WP_079213678.1.
- 4-Methyl-2-oxopentanoate + CoA + NAD+ <=> CO2 + Isovaleryl-CoA + NADH in the cytosol. 2-oxoisovalerate dehydrogenase (acylating; 4-methyl-2-oxopentaoate) (EC 1.2.1.25), encoded by WP_007879164.1 and WP_007879165.1 and WP_079213824.1 and WP_079213825.1.
- 3-Methyl-2-oxobutanoate + CoA + NAD+ => CO2 + Isobutyryl-CoA + NADH in the cytosol. 2-oxoisovalerate dehydrogenase (acylating; 3-methyl-2-oxobutanoate) (EC 1.2.1.25), encoded by WP_007879164.1 and WP_007879165.1 and WP_079213824.1 and WP_079213825.1.
- (S)-3-Methyl-2-oxopentanoate + CoA + NAD+ => 2-Methylbutanoyl-CoA + CO2 + NADH in the cytosol. 2-oxoisovalerate dehydrogenase (acylating; 3-methyl-2-oxopentanoate) (EC 1.2.1.25), encoded by WP_007879164.1 and WP_007879165.1 and WP_079213824.1 and WP_079213825.1.

Genes: WP_079211327.1, WP_079211555.1, WP_079213139.1, WP_079212447.1, WP_079213095.1, WP_007873823.1, WP_079212199.1, WP_007879756.1, WP_079212298.1, WP_079211347.1, WP_152027309.1, WP_079213678.1, WP_079211350.1, WP_007879164.1, WP_007879165.1, WP_079213824.1, WP_079213825.1